Pyrimidine metabolism in Pseudoxanthomonas suwonensis
Subsystem of KBase model GCF_000972865.1, a genome-scale metabolic model of Pseudoxanthomonas suwonensis. It holds 37 reactions and 34 genes.
The model file names no subsystems; reactions are grouped by the subsystem or pathway that their identifiers have in BiGG, VMH, KEGG or MetaCyc, so a group may be only a fragment of its pathway.

reaction | equation | compartment | EC | gene rule | PMID
rxn00364_c0: ATP:CMP phosphotransferase | ATP + CMP + H+ <-> ADP + CDP | cytosol | 2.7.4.14, 2.7.4.25 | WQ53_RS00345 | -
rxn06076_c0: 2'-Deoxycytidine diphosphate:oxidized-thioredoxin 2'-oxidoreductase | CDP + trdrd -> H2O + dCDP + trdox | cytosol | 1.17.4.1 | WQ53_RS07620 or WQ53_RS07625 | -
rxn01673_c0: ATP:dCDP phosphotransferase | ATP + dCDP <-> ADP + dCTP | cytosol | 2.7.4.6 | WQ53_RS00290 | -
rxn01672_c0: dCTP aminohydrolase | H2O + H+ + dCTP -> NH3 + dUTP | cytosol | 3.5.4.13 | WQ53_RS01780 | -
rxn01678_c0: ATP:dUDP phosphotransferase | ATP + dUDP <-> ADP + dUTP | cytosol | 2.7.4.6 | WQ53_RS00290 | -
rxn01519_c0: dUTP nucleotidohydrolase | H2O + dUTP -> PPi + 2 H+ + dUMP | cytosol | 3.6.1.19, 3.6.1.23 | WQ53_RS07040 | -
rxn01518_c0: ATP:deoxyuridine 5'-phosphotransferase | ATP + Deoxyuridine <-> ADP + H+ + dUMP | cytosol | 2.7.1.21 | WQ53_RS08880 | -
rxn01521_c0: 2'-Deoxyuridine 5'-monophosphate phosphohydrolase | H2O + dUMP -> Phosphate + Deoxyuridine | cytosol | 3.1.3.5 | WQ53_RS00045 or WQ53_RS12255 | -
rxn01520_c0: 5,10-Methylenetetrahydrofolate:dUMP C-methyltransferase | 5-10-Methylenetetrahydrofolate + dUMP -> dTMP + Dihydrofolate | cytosol | 2.1.1.45 | WQ53_RS04370 | -
rxn01145_c0: Thymidylate 5'-phosphohydrolase | H2O + dTMP -> Phosphate + Thymidine | cytosol | 3.1.3.35, 3.1.3.5 | WQ53_RS00045 | -
rxn01146_c0: thymidine:phosphate deoxy-alpha-D-ribosyltransferase | Phosphate + Thymidine <-> Thymine + deoxyribose-1-phosphate | cytosol | 2.4.2.2, 2.4.2.4 | WQ53_RS03970 and WQ53_RS03975 and WQ53_RS04450 | -
rxn01143_c0: ATP:thymidine 5'-phosphotransferase | ATP + Thymidine <-> ADP + H+ + dTMP | cytosol | 2.7.1.21 | WQ53_RS08880 | -
rxn01513_c0: ATP:dTMP phosphotransferase | ATP + H+ + dTMP <-> ADP + dTDP | cytosol | 2.7.4.12, 2.7.4.13, 2.7.4.9 | WQ53_RS01950 | -
rxn01512_c0: ATP:dTDP phosphotransferase | ATP + dTDP <-> ADP + TTP | cytosol | 2.7.4.6 | WQ53_RS00290 | -
rxn01219_c0: ATP:dCMP phosphotransferase | ATP + H+ + dCMP <-> ADP + dCDP | cytosol | 2.7.4.14, 2.7.4.25 | WQ53_RS00345 | -
rxn05289_c0: NADPH:oxidized-thioredoxin oxidoreductase | NADPH + H+ + trdox <-> NADP + trdrd | cytosol | 1.6.4.5, 1.8.1.9 | WQ53_RS05980 and WQ53_RS15745 | -
rxn06075_c0: 2'-Deoxyuridine 5'-diphosphate:oxidized-thioredoxin 2'-oxidoreductase | UDP + trdrd -> H2O + dUDP + trdox | cytosol | 1.17.4.1 | WQ53_RS07620 or WQ53_RS07625 | -
rxn00409_c0: ATP:CDP phosphotransferase | ATP + CDP <-> ADP + CTP | cytosol | 2.7.4.6 | WQ53_RS00290 | -
rxn00410_c0: UTP:ammonia ligase(ADP-forming) | ATP + NH3 + UTP <-> ADP + Phosphate + CTP + 2 H+ | cytosol | 6.3.4.2 | WQ53_RS12635 | -
rxn00407_c0: CTP aminohydrolase | H2O + CTP + H+ -> NH3 + UTP | cytosol | 3.5.4.13 | WQ53_RS01780 | -
rxn00412_c0: UTP:L-glutamine amido-ligase (ADP-forming) | H2O + ATP + L-Glutamine + UTP -> ADP + Phosphate + L-Glutamate + CTP + 2 H+ | cytosol | 6.3.4.2 | WQ53_RS12635 | -
rxn00117_c0: ATP:UDP phosphotransferase | ATP + UDP <-> ADP + UTP | cytosol | 2.7.4.6 | WQ53_RS00290 | -
rxn01218_c0: 2'-Deoxycytidine 5'-monophosphate phosphohydrolase | H2O + dCMP -> Phosphate + Deoxycytidine | cytosol | 3.1.3.-, 3.1.3.5 | WQ53_RS00045 | -
rxn00717_c0: Cytosine aminohydrolase | H2O + H+ + Cytosine -> NH3 + Uracil | cytosol | 3.5.4.1 | WQ53_RS06530 | -
rxn00776_c0: uracil hydro-lyase (adding D-ribose 5-phosphate;pseudouridine-5'-phosphate-forming) | Uracil + ribose-5-phosphate -> H2O + Pseudouridine 5'-phosphate | cytosol | 3.2.-.-, 4.2.1.70 | (WQ53_RS14135 and WQ53_RS10455 and WQ53_RS01710) or (WQ53_RS08145 and WQ53_RS04315 and WQ53_RS00940 and WQ53_RS14805 and WQ53_RS06340) | -
rxn00711_c0: UMP:diphosphate phospho-alpha-D-ribosyltransferase | Uracil + PRPP -> PPi + H+ + UMP | cytosol | 2.4.2.9 | WQ53_RS13815 | -
rxn00708_c0: Uridine 5'-monophosphate phosphohydrolase | H2O + UMP -> Phosphate + Uridine | cytosol | 3.1.3.5 | WQ53_RS00045 | -
rxn00119_c0: ATP:UMP phosphotransferase | ATP + H+ + UMP -> ADP + UDP | cytosol | 2.7.4.14, 2.7.4.22, 2.7.4.4 | - | -
rxn01362_c0: Orotidine-5'-phosphate:diphosphate phospho-alpha-D-ribosyl-transferase | PRPP + Orotate -> PPi + H+ + Orotidylic acid | cytosol | 2.4.2.10 | WQ53_RS07025 | -
rxn00710_c0: orotidine-5'-phosphate carboxy-lyase (UMP-forming) | H+ + Orotidylic acid -> CO2 + UMP | cytosol | 4.1.1.23 | WQ53_RS08845 | -
rxn01465_c0: (S)-Dihydroorotate amidohydrolase | H2O + S-Dihydroorotate <-> H+ + N-Carbamoyl-L-aspartate | cytosol | 3.5.2.3 | WQ53_RS01305 | -
rxn00363_c0: Cytidine-5'-monophosphate phosphohydrolase | H2O + CMP -> Phosphate + Cytidine | cytosol | 3.1.3.5, 3.1.3.91 | WQ53_RS00045 | -
rxn00707_c0: ITP:cytidine 5'-phosphotransferase | ITP + Cytidine <-> CMP + H+ + IDP | cytosol | 2.7.1.48 | WQ53_RS00345 | -
rxn01025_c0: 5-Methylcytosine aminohydrolase | H2O + H+ + 5-Methylcytosine -> NH3 + Thymine | cytosol | 3.5.4.1 | WQ53_RS06530 | -
rxn00714_c0: P1,P4-bis(5'-uridyl)-tetraphosphate uridylohydrolase | H2O + UppppU -> UTP + H+ + UMP | cytosol | 3.6.1.17 | WQ53_RS02045 | -
rxn00414_c0: hydrogen-carbonate:L-glutamine amido-ligase (ADP-forming, carbamate-phosphorylating) | H2O + 2 ATP + L-Glutamine + H2CO3 -> 2 ADP + Phosphate + L-Glutamate + 2 H+ + Carbamoylphosphate | cytosol | 6.3.5.5 | WQ53_RS14495 and WQ53_RS14505 | -
rxn01018_c0: Carbamoyl-phosphate:L-aspartate carbamoyltransferase | L-Aspartate + Carbamoylphosphate -> Phosphate + H+ + N-Carbamoyl-L-aspartate | cytosol | 2.1.3.2 | WQ53_RS02285 | -